poly(ribitol phosphate) wall teichoic acid biosynthesis I (B. subtilis) in an organism or community that the file does not name
Subsystem of SRR22360839_bin.14 (ParkinsonLab/Chicken_microbiome), a genome-scale metabolic model of an organism or community that the file does not name. It holds 3 reactions and 1 gene.

reaction | equation | compartment | EC | gene rule | PMID
UDP-N-acetyl-D-glucosamine 2-epimerase | H2O + UDP-N-acetylglucosamine => UDP + N-Acetyl-D-mannosamine | cytosol | 5.1.3.14 | k141_79597_1702_560 | -
UDP-N-acetyl-D-glucosamine 2-epimerase | UDP-N-acetylglucosamine <=> UDP-N-acetyl-D-mannosamine | cytosol | 5.1.3.14 | k141_79597_1702_560 | -
N-acetyl-D-mannosamine N-acetylmannosaminohydrolase | H2O + UDP-N-acetyl-D-mannosamine => UDP + N-Acetyl-D-mannosamine | cytosol | 5.1.3.14 | k141_79597_1702_560 | -